39498.0 (lanl/friendlyNets): Methane metabolism
Organism: [Eubacterium] yurii
4 reactions and 3 genes.
The model file names no subsystems; reactions are grouped by the subsystem or pathway that their identifiers have in BiGG, VMH, KEGG or MetaCyc, so a group may be only a fragment of its pathway.

reaction | equation | compartment | EC | gene rule | PMID
rxn04791_c0: S-(hydroxymethyl)glutathione synthase | Formaldehyde + GSH ⇌ S-(Hydroxymethyl)glutathione | cytosol | 4.4.1.22 | - | -
rxn00545_c0: ATP:D-fructose-6-phosphate 1-phosphotransferase | D-fructose-6-phosphate + ATP → D-fructose-1,6-bisphosphate + ADP + H+ | cytosol | 2.7.1.11 | SKC34717.1 | -
rxn00549_c0: D-Fructose-1,6-bisphosphate 1-phosphohydrolase | H2O + D-fructose-1,6-bisphosphate → Phosphate + D-fructose-6-phosphate | cytosol | 3.1.3.11 | SKC61366.1 | -
rxn00786_c0: D-fructose-1,6-bisphosphate D-glyceraldehyde-3-phosphate-lyase (glycerone-phosphate-forming) | D-fructose-1,6-bisphosphate ⇌ Glycerone-phosphate + Glyceraldehyde3-phosphate | cytosol | 4.1.2.13 | SKC57087.1 | -

Genes: SKC34717.1, SKC61366.1, SKC57087.1